Pentose and glucuronate interconversions - Mycoplasmoides pneumoniae M129-B7
KEGG pathway mpb00040
Organism: Mycoplasmoides pneumoniae M129-B7 (Prokaryotes > Bacteria > Mycoplasmatota > Mycoplasmoides)
Derived from the reference map by orthology, which does not show that the pathway is active here.
Class: Metabolism > Carbohydrate metabolism

[Reactions]
  D-Glucose 1-phosphate => UDP-glucose. UTP + D-Glucose 1-phosphate <=> Diphosphate + UDP-glucose (R00289, EC 2.7.7.9). Catalysed by UTP--glucose-1-phosphate uridylyltransferase: C985_0670.
  3-Dehydro-L-gulonate 6-phosphate => L-Xylulose 5-phosphate. 3-Dehydro-L-gulonate 6-phosphate + H+ <=> L-Xylulose 5-phosphate + CO2 (R07125, EC 4.1.1.85). Catalysed by 3-dehydro-L-gulonate-6-phosphate decarboxylase: ulaD (C985_0501).
  D-Ribulose 5-phosphate <=> D-Xylulose 5-phosphate (R01529, EC 5.1.3.1). Catalysed by ribulose-phosphate 3-epimerase: C985_0249.
  L-Ribulose 5-phosphate <=> L-Xylulose 5-phosphate (R03244, EC 5.1.3.22). Catalysed by L-ribulose-5-phosphate 3-epimerase: C985_0500.
  L-Ribulose 5-phosphate <=> D-Xylulose 5-phosphate (R05850, EC 5.1.3.4). Catalysed by L-ribulose-5-phosphate 4-epimerase: araD (C985_0506).
